Ascorbate and aldarate metabolism in Salmonella choleraesuis (strain SC-B67)
Subsystem of Path2Models BMID000000140449, a genome-scale metabolic model of Salmonella choleraesuis (strain SC-B67). It holds 14 reactions and 32 genes.
The model assigns no subsystems; reactions are grouped by the KEGG pathway of their KEGG reaction, so a group may be only a fragment of its pathway. Arrows are two-way because the pipeline did not curate directions.

1. L-ribulose-5-phosphate 4-epimerase (MNXR4588_i), EC 5.1.3.4
   D-xylulose 5-phosphate(2-) <=> L-ribulose 5-phosphate(2-)  (intracellular)
   Genes: SC0095 or SC4262 or MetaCyc_GH9O_127_MONOMER or MetaCyc_GH9O_4557_MONOMER or MetaCyc_GH9O_5511_MONOMER

2. L-ribulose-5-phosphate 3-epimerase (MNXR5347_i), EC 5.-.-.-, 5.1.3.1, 5.1.3.22
   L-xylulose 5-phosphate(2-) <=> L-ribulose 5-phosphate(2-)  (intracellular)
   Genes: SC3602 or SC4261 or MetaCyc_GH9O_4556_MONOMER or MetaCyc_GH9O_5510_MONOMER

3. R07671 (MNXR60472_i), EC 2.7.1.69
   ascorbate + Protein N(pi)-phospho-L-histidine <=> Protein histidine + L-ascorbate-6-phosphate  (intracellular)
   Genes: SC0178 or SC0876 or SC0877 or SC2343 or SC2344 or SC2345 or SC4257 or SC4258 or SC4259

4. R07677 (MNXR30752_i), EC 3.1.1.-
   H2O + L-ascorbate-6-phosphate <=> H(+) + 3-dehydro-L-gulonate 6-phosphate  (intracellular)
   Genes: SC4256 or MetaCyc_GH9O_5505_MONOMER

5. 3-dehydro-L-gulonate-6-phosphate carboxy-lyase (MNXR3177_i), EC 4.1.1.85
   H(+) + 3-dehydro-L-gulonate 6-phosphate <=> L-xylulose 5-phosphate(2-) + CO(2)  (intracellular)
   Genes: SC3601 or SC4260 or MetaCyc_GH9O_4555_MONOMER or MetaCyc_GH9O_5509_MONOMER

6. ATP:3-dehydro-L-gulonate 6-phosphotransferase (MNXR165_i), EC 2.7.1.53
   H(+) + 3-dehydro-L-gulonate 6-phosphate + ADP <=> ATP + 3-dehydro-L-gulonate  (intracellular)
   Genes: MetaCyc_GH9O_4554_MONOMER

7. 3-Dehydro-L-gulonate:NAD+ 2-oxidoreductase (MNXR1722_i), EC 1.1.1.130
   H(+) + NADH(2-) + 2,3-diketogulonate <=> 3-dehydro-L-gulonate + NAD(+)  (intracellular)
   Genes: MetaCyc_GH9O_4548_MONOMER

8. UDP-glucose:NAD+ 6-oxidoreductase (MNXR24865_i), EC 1.1.1.22
   H2O + UDP-D-glucose(2-) + 2 NAD(+) <=> 3 H(+) + 2 NADH(2-) + UDP-alpha-D-glucuronate(3-)  (intracellular)
   Genes: SC2090

9. R03277 (MNXR6097_i), EC 4.1.2.20
   pyruvate + 2-hydroxy-3-oxopropanoate <=> 2-dehydro-3-deoxy-D-glucarate(2-)  (intracellular)
   Genes: SC3196

10. D-glucarate hydro-lyase (MNXR17798_i), EC 4.2.1.40
   H2O + 2-dehydro-3-deoxy-D-glucarate(2-) <=> D-glucarate  (intracellular)
   Genes: SC2900

11. D-Glucarate hydro-lyase (MNXR2675_i), EC 4.2.1.40
   H2O + 5-dehydro-4-deoxy-D-glucarate(2-) <=> D-glucarate  (intracellular)
   Genes: SC2900 or MetaCyc_GH9O_3672_MONOMER

12. 5-Dehydro-4-deoxy-D-glucarate tartronate-semialdehyde-lyase (MNXR2674_i), EC 4.1.2.20
   pyruvate + 2-hydroxy-3-oxopropanoate <=> 5-dehydro-4-deoxy-D-glucarate(2-)  (intracellular)
   Genes: SC3196 or MetaCyc_GH9O_4045_MONOMER

13. galactarate hydro-lyase (5-dehydro-4-deoxy-D-glucarate-forming) (MNXR2498_i), EC 4.2.1.42
   H2O + 5-dehydro-4-deoxy-D-glucarate(2-) <=> D-galactarate  (intracellular)
   Genes: MetaCyc_GH9O_4049_MONOMER

14. R07674 (MNXR26627_i), EC 3.1.3.-
   H2O + L-galactose 1-phosphate(2-) <=> L-galactopyranose + phosphate  (intracellular)